CoA synthesis in Staphylococcus aureus M0927
Subsystem of AGORA2 Staphylococcus aureus M0927, a genome-scale metabolic model of Staphylococcus aureus M0927, version 2.01. It holds 11 reactions and 10 genes.

1. acyl-carrier protein synthase, EC 2.7.8.7
   apoprotein + CoA -> acyl carrier protein + H+ + adenosine 3,5-bismonophosphate(4-)  (cytosol)
   Genes: B470_RS06150

2. 3-methyl-2-oxobutanoate hydroxymethyltransferase, EC 2.1.2.11
   3-methyl-2-oxobutanoate + H2O + 5,10-Methylenetetrahydrofolate -> 2-Dehydropantoate + 5,6,7,8-Tetrahydrofolate  (cytosol)
   Genes: 1213734.3.2524.peg

3. 2-dehydropantoate 2-reductase, EC 1.1.1.169
   2-Dehydropantoate + H+ + NADPH -> NADP+ + (R)-Pantoate  (cytosol)
   Genes: 1213734.3.2372.peg or 1213734.3.2525.peg

4. pantothenate synthase, EC 6.3.2.1
   beta-alanine + ATP + (R)-Pantoate -> AMP + H+ + (R)-Pantothenate + Diphosphate  (cytosol)
   Genes: 1213734.3.2523.peg

5. Pantothenate Kinase, EC 2.7.1.33
   ATP + (R)-Pantothenate -> D-4-Phosphopantothenate + ADP + H+  (cytosol)
   Genes: 1213734.3.2063_8.peg

6. Phosphopantothenate-Cysteine Ligase, EC 6.3.2.-, 6.3.2.5
   D-4-Phosphopantothenate + ATP + L-cysteine -> N-((R)-4-Phosphopantothenoyl)-L-cysteine + AMP + H+ + Diphosphate  (cytosol)
   Genes: B470_RS13100

7. Phosphopantothenoylcysteine Decarboxylase, EC 4.1.1.36
   N-((R)-4-Phosphopantothenoyl)-L-cysteine + H+ -> CO2 + Pantetheine 4-phosphate  (cytosol)
   Genes: 1213734.3.1086.peg

8. Phosphopantetheine Adenylyltransferase (Ec 2.7.7.3)
   ATP + H+ + Pantetheine 4-phosphate -> Dephospho-CoA + Diphosphate  (cytosol)
   Genes: 1213734.3.995_15.peg

9. Dephospho Coenzyme A Kinase, EC 2.7.1.24
   ATP + Dephospho-CoA -> ADP + CoA + H+  (cytosol)
   Genes: 1213734.3.1565_12.peg

10. ATP:Pantothenate 4-Phosphotransferase, EC 2.7.1.33
   ATP + pantetheine <-> ADP + H+ + Pantetheine 4-phosphate  (cytosol)
   Genes: 1213734.3.2063_8.peg

11. (R)-4-Phosphopantothenate:L-Cysteine Ligase Ec:6.3.2.5
   D-4-Phosphopantothenate + CTP + L-cysteine -> N-((R)-4-Phosphopantothenoyl)-L-cysteine + CMP + H+ + Diphosphate  (cytosol)
   Genes: 1213734.3.1086.peg

Genes: B470_RS06150, 1213734.3.1565_12.peg, 1213734.3.2372.peg, 1213734.3.2525.peg, 1213734.3.2524.peg, 1213734.3.2523.peg, 1213734.3.2063_8.peg, 1213734.3.1086.peg, B470_RS13100, 1213734.3.995_15.peg